A KEGG organism pathway
Organism: Rickettsia amblyommatis GAT-30V (Prokaryotes > Bacteria > Alphaproteobacteria > Rickettsia)
The steps and any description are KEGG's general ones. This genome's genes are matched to them by orthology.

## Reaction sequence 1
1. Pyruvate + Thiamin diphosphate => 2-(alpha-Hydroxyethyl)thiamine diphosphate. Pyruvate + Thiamin diphosphate <=> 2-(alpha-Hydroxyethyl)thiamine diphosphate + CO2 (R00014, EC 1.2.4.1). Catalysed by pyruvate dehydrogenase E1 component subunit alpha: MCE_02435; pyruvate dehydrogenase E1 component subunit beta: MCE_02440.
2. 2-(alpha-Hydroxyethyl)thiamine diphosphate + Enzyme N6-(lipoyl)lysine <=> [Dihydrolipoyllysine-residue acetyltransferase] S-acetyldihydrolipoyllysine + Thiamin diphosphate (R03270, EC 1.2.4.1). Catalysed by pyruvate dehydrogenase E1 component subunit alpha: MCE_02435; pyruvate dehydrogenase E1 component subunit beta: MCE_02440.
3. [Dihydrolipoyllysine-residue acetyltransferase] S-acetyldihydrolipoyllysine <=> Acetyl-CoA + Enzyme N6-(dihydrolipoyl)lysine. Acetyl-CoA + Enzyme N6-(dihydrolipoyl)lysine <=> CoA + [Dihydrolipoyllysine-residue acetyltransferase] S-acetyldihydrolipoyllysine (R02569, EC 2.3.1.12). Catalysed by pyruvate dehydrogenase E2 component (dihydrolipoyllysine-residue acetyltransferase): MCE_04445.
  Alternative to steps 1-3: Pyruvate => Acetyl-CoA. Pyruvate + CoA + NAD+ <=> Acetyl-CoA + CO2 + NADH + H+ (R00209, EC 1.2.1.104). Catalysed by pyruvate dehydrogenase E1 component subunit alpha: MCE_02435; pyruvate dehydrogenase E1 component subunit beta: MCE_02440; dihydrolipoyl dehydrogenase: MCE_05475, MCE_07795; pyruvate dehydrogenase E2 component (dihydrolipoyllysine-residue acetyltransferase): MCE_04445.
4. Enzyme N6-(dihydrolipoyl)lysine <=> Enzyme N6-(lipoyl)lysine. Enzyme N6-(dihydrolipoyl)lysine + NAD+ <=> Enzyme N6-(lipoyl)lysine + NADH + H+ (R07618, EC 1.8.1.4). Catalysed by dihydrolipoyl dehydrogenase: MCE_05475, MCE_07795.

## Further reactions
  Pyruvate <=> Phosphoenolpyruvate. ATP + Pyruvate + Orthophosphate <=> AMP + Phosphoenolpyruvate + Diphosphate (R00206, EC 2.7.9.1). Catalysed by pyruvate, orthophosphate dikinase: MCE_04305.

Name of this pathway: Glycolysis / Gluconeogenesis - Rickettsia amblyommatis GAT-30V
KEGG pathway ram00010
Class: Metabolism > Carbohydrate metabolism

Glycolysis is the process of converting glucose into pyruvate and generating small amounts of ATP (energy) and NADH (reducing power). It is a central pathway that produces important precursor metabolites: six-carbon compounds of glucose-6P and fructose-6P and three-carbon compounds of glycerone-P, glyceraldehyde-3P, glycerate-3P, phosphoenolpyruvate, and pyruvate. Acetyl-CoA, another important precursor metabolite, is produced by oxidative decarboxylation of pyruvate. When the enzyme genes of this pathway are examined in completely sequenced genomes, the reaction steps of three-carbon compounds from glycerone-P to pyruvate form a conserved core module, which is found in almost all organisms and which sometimes contains operon structures in bacterial genomes. Gluconeogenesis is a synthesis pathway of glucose from noncarbohydrate precursors. It is essentially a reversal of glycolysis with minor variations of alternative paths.

## Modules complete in this genome
  Pyruvate oxidation, pyruvate => acetyl-CoA (M00307)
